# Cardiolipin Biosynthesis CL(20:4(5Z,8Z,11Z,14Z)/20:4(5Z,8Z,11Z,14Z)/22:5(7Z,10Z,13Z,16Z,19Z)/22:5(7Z,10Z,13Z,16Z,19Z)) (SMP0029725, PW030602)

Organism: Homo sapiens
Category: Metabolite Pathway / Metabolic

## Summary
Cardiolipin (CL) is an important component of the inner mitochondrial membrane where it constitutes about 20% of the total lipid composition. It is essential for the optimal function of numerous enzymes that are involved in mitochondrial energy metabolism. (Wikipedia) Cardiolipin biosynthesis occurs mainly in the mitochondria, but there also exists an alternative synthesis route for CDP-diacylglycerol that takes place in the endoplasmic reticulum. This second route may supplement this pathway. All membrane-localized enzymes are coloured dark green in the image. First, dihydroxyacetone phosphate (or glycerone phosphate) from glycolysis is used by the cytosolic enzyme glycerol-3-phosphate dehydrogenase [NAD(+)] to synthesize sn-glycerol 3-phosphate. Second, the mitochondrial outer membrane enzyme glycerol-3-phosphate acyltransferase esterifies an acyl-group to the sn-1 position of sn-glycerol 3-phosphate to form 1-acyl-sn-glycerol 3-phosphate (lysophosphatidic acid or LPA). Third, the enzyme 1-acyl-sn-glycerol-3-phosphate acyltransferase converts LPA into phosphatidic acid (PA or 1,2-diacyl-sn-glycerol 3-phosphate) by esterifying an acyl-group to the sn-2 position of the glycerol backbone. PA is then transferred to the inner mitochondrial membrane to continue cardiolipin synthesis. Fourth, magnesium-dependent phosphatidate cytidylyltransferase catalyzes the conversion of PA into CDP-diacylglycerol. Fifth, CDP-diacylglycerol--glycerol-3-phosphate 3-phosphatidyltransferase synthesizes phosphatidylglycerophosphate (PGP). Sixth, phosphatidylglycerophosphatase and protein-tyrosine phosphatase dephosphorylates PGP to form phosphatidylglycerol (PG). Last, cardiolipin synthase catalyzes the synthesis of cardiolipin by transferring a phosphatidyl group from a second CDP-diacylglycerol to PG. It requires a divalent metal cation cofactor.

## Proteins
Phosphatidate cytidylyltransferase 2 (CDS2, O95674); Cardiolipin synthase (CRLS1, Q9UJA2); CDP-diacylglycerol--glycerol-3-phosphate 3-phosphatidyltransferase, mitochondrial (PGS1, Q32NB8); Glycerol-3-phosphate acyltransferase 1, mitochondrial (GPAM, Q9HCL2); Glycerol-3-phosphate dehydrogenase [NAD(+)], cytoplasmic (GPD1, P21695); Phosphatidylglycerophosphatase and protein-tyrosine phosphatase 1 (PTPMT1, Q8WUK0); 1-acyl-sn-glycerol-3-phosphate acyltransferase epsilon (AGPAT5, Q9NUQ2)

## Metabolites
Arachidonyl-CoA; CDP-DG(20:4(5Z,8Z,11Z,14Z)/20:4(5Z,8Z,11Z,14Z)); CDP-DG(22:5(7Z,10Z,13Z,16Z,19Z)/22:5(7Z,10Z,13Z,16Z,19Z)); CL(20:4(5Z,8Z,11Z,14Z)/20:4(5Z,8Z,11Z,14Z)/22:5(7Z,10Z,13Z,16Z,19Z)/22:5(7Z,10Z,13Z,16Z,19Z)); Coenzyme A; Cytidine monophosphate; Cytidine triphosphate; Dihydroxyacetone phosphate; Glycerol 3-phosphate; Hydrogen Ion; LPA(20:4(5Z,8Z,11Z,14Z)/0:0); NAD; NADH; PA(20:4(5Z,8Z,11Z,14Z)/20:4(5Z,8Z,11Z,14Z)); PG(20:4(5Z,8Z,11Z,14Z)/20:4(5Z,8Z,11Z,14Z)); PGP(20:4(5Z,8Z,11Z,14Z)/20:4(5Z,8Z,11Z,14Z)); Phosphate; Pyrophosphate; Water

## Reactions and transport
1. NADH + Dihydroxyacetone phosphate + Hydrogen Ion => NAD + Glycerol 3-phosphate; catalysed by Glycerol-3-phosphate dehydrogenase [NAD(+)], cytoplasmic (GPD1)
2. Arachidonyl-CoA + Glycerol 3-phosphate => Coenzyme A + LPA(20:4(5Z,8Z,11Z,14Z)/0:0); catalysed by Glycerol-3-phosphate acyltransferase 1, mitochondrial (GPAM)
3. LPA(20:4(5Z,8Z,11Z,14Z)/0:0) + Arachidonyl-CoA => Coenzyme A + PA(20:4(5Z,8Z,11Z,14Z)/20:4(5Z,8Z,11Z,14Z)); catalysed by 1-acyl-sn-glycerol-3-phosphate acyltransferase epsilon (AGPAT5)
4. Cytidine triphosphate + PA(20:4(5Z,8Z,11Z,14Z)/20:4(5Z,8Z,11Z,14Z)) => Pyrophosphate + CDP-DG(20:4(5Z,8Z,11Z,14Z)/20:4(5Z,8Z,11Z,14Z)); catalysed by Phosphatidate cytidylyltransferase 2 (CDS2); EC 2.7.7.41
5. CDP-DG(20:4(5Z,8Z,11Z,14Z)/20:4(5Z,8Z,11Z,14Z)) + Glycerol 3-phosphate => Cytidine monophosphate + PGP(20:4(5Z,8Z,11Z,14Z)/20:4(5Z,8Z,11Z,14Z)); catalysed by CDP-diacylglycerol--glycerol-3-phosphate 3-phosphatidyltransferase, mitochondrial (PGS1); EC 2.7.8.5
6. Water + PGP(20:4(5Z,8Z,11Z,14Z)/20:4(5Z,8Z,11Z,14Z)) => Phosphate + PG(20:4(5Z,8Z,11Z,14Z)/20:4(5Z,8Z,11Z,14Z)); catalysed by Phosphatidylglycerophosphatase and protein-tyrosine phosphatase 1 (PTPMT1)
7. CDP-DG(22:5(7Z,10Z,13Z,16Z,19Z)/22:5(7Z,10Z,13Z,16Z,19Z)) + PG(20:4(5Z,8Z,11Z,14Z)/20:4(5Z,8Z,11Z,14Z)) => Cytidine monophosphate + CL(20:4(5Z,8Z,11Z,14Z)/20:4(5Z,8Z,11Z,14Z)/22:5(7Z,10Z,13Z,16Z,19Z)/22:5(7Z,10Z,13Z,16Z,19Z)); catalysed by Cardiolipin synthase (CRLS1)

## Linked pathways
Glycolysis via Dihydroxyacetone phosphate

## References
PMID 16678169, PMID 21173190, PMID 22409430, PMID 18238778, PMID 16460752, PMID 24549054, PMID 7772607, PMID 14702039, PMID 17974005